D-Glutamine and D-glutamate metabolism in Campylobacter upsaliensis
Subsystem of 28080.85 (emmamglass/PATHGENN), a genome-scale metabolic model of Campylobacter upsaliensis. It holds 3 reactions and 3 genes.
The model file names no subsystems; reactions are grouped by the subsystem or pathway that their identifiers have in BiGG, VMH, KEGG or MetaCyc, so a group may be only a fragment of its pathway.
The model names genes by KEGG entries, such as cux:CUP3940_1050. These are probably homologs, not this organism's own genes.

reaction | equation | compartment | EC | gene rule | PMID
rxn02286_c: UDP-N-acetylmuramate:L-alanine ligase (ADP-forming) | UDP-MurNAc + ATP + L-Alanine → UDP-N-acetylmuramoyl-L-alanine + ADP + Phosphate + H+ | cytosol | 6.3.2.8 | cux:CUP3940_1050 | -
rxn02008_c: UDP-N-acetylmuramoyl-L-alanine:D-glutamate ligase(ADP-forming) | UDP-N-acetylmuramoyl-L-alanine + ATP + D-Glutamate → UDP-N-acetylmuramoyl-L-alanyl-D-glutamate + ADP + Phosphate + H+ | cytosol | 6.3.2.9 | cux:CUP3940_1153 | -
rxn00193_c: Glutamate Racemase | L-Glutamate ⇌ D-Glutamate | cytosol | 5.1.1.3 | cux:CUP3940_0618 | -

Genes: cux:CUP3940_1050, cux:CUP3940_1153, cux:CUP3940_0618